A KEGG organism pathway
Organism: Bdellovibrio sp. KM01 (Prokaryotes > Bacteria > Bdellovibrionota > Bdellovibrio)
The steps and any description are KEGG's general ones. This genome's genes are matched to them by orthology.

Reactions:
* L-Tyrosine => L-Tyrosyl-tRNA(Tyr). ATP + L-Tyrosine + tRNA(Tyr) <=> AMP + Diphosphate + L-Tyrosyl-tRNA(Tyr) (R02918, EC 6.1.1.1). Catalysed by tyrosyl-tRNA synthetase: HW988_13425.
* L-Alanine => L-Alanyl-tRNA. ATP + L-Alanine + tRNA(Ala) <=> AMP + Diphosphate + L-Alanyl-tRNA (R03038, EC 6.1.1.7). Catalysed by alanyl-tRNA synthetase: alaS (HW988_02345).
* L-Arginine => L-Arginyl-tRNA(Arg). ATP + L-Arginine + tRNA(Arg) <=> AMP + Diphosphate + L-Arginyl-tRNA(Arg) (R03646, EC 6.1.1.19). Catalysed by arginyl-tRNA synthetase: argS (HW988_09500).
* L-Asparagine => L-Asparaginyl-tRNA(Asn). ATP + L-Asparagine + tRNA(Asn) <=> AMP + Diphosphate + L-Asparaginyl-tRNA(Asn) (R03648, EC 6.1.1.22). Catalysed by asparaginyl-tRNA synthetase: asnS (HW988_09355).
* L-Asparaginyl-tRNA(Asn) => L-Aspartyl-tRNA(Asn). L-Asparaginyl-tRNA(Asn) + L-Glutamate + Orthophosphate + ADP <=> L-Aspartyl-tRNA(Asn) + L-Glutamine + ATP + H2O (R04212, EC 6.3.5.6). Catalysed by aspartyl-tRNA(Asn)/glutamyl-tRNA(Gln) amidotransferase subunit A: gatA (HW988_00265); aspartyl-tRNA(Asn)/glutamyl-tRNA(Gln) amidotransferase subunit B: gatB (HW988_00270); aspartyl-tRNA(Asn)/glutamyl-tRNA(Gln) amidotransferase subunit C: gatC (HW988_00260).
* L-Cysteine => L-Cysteinyl-tRNA(Cys). ATP + L-Cysteine + tRNA(Cys) <=> AMP + Diphosphate + L-Cysteinyl-tRNA(Cys) (R03650, EC 6.1.1.16). Catalysed by cysteinyl-tRNA synthetase: HW988_11535.
* L-Glutamate => L-Glutamyl-tRNA(Gln). ATP + L-Glutamate + tRNA(Gln) <=> AMP + Diphosphate + L-Glutamyl-tRNA(Gln) (R03651, EC 6.1.1.24). Catalysed by nondiscriminating glutamyl-tRNA synthetase: HW988_11540.
* L-Glutamine => Glutaminyl-tRNA. ATP + L-Glutamine + tRNA(Gln) <=> AMP + Diphosphate + Glutaminyl-tRNA (R03652, EC 6.1.1.18). Catalysed by glutaminyl-tRNA synthetase: HW988_12305.
* Glutaminyl-tRNA => L-Glutamyl-tRNA(Gln). Glutaminyl-tRNA + L-Glutamate + Orthophosphate + ADP <=> L-Glutamyl-tRNA(Gln) + L-Glutamine + ATP + H2O (R03905, EC 6.3.5.7). Catalysed by aspartyl-tRNA(Asn)/glutamyl-tRNA(Gln) amidotransferase subunit A: gatA; aspartyl-tRNA(Asn)/glutamyl-tRNA(Gln) amidotransferase subunit B: gatB; aspartyl-tRNA(Asn)/glutamyl-tRNA(Gln) amidotransferase subunit C: gatC.
* Glycine => Glycyl-tRNA(Gly). ATP + Glycine + tRNA(Gly) <=> AMP + Diphosphate + Glycyl-tRNA(Gly) (R03654, EC 6.1.1.14). Catalysed by glycyl-tRNA synthetase: HW988_13630.
* L-Histidine => L-Histidyl-tRNA(His). ATP + L-Histidine + tRNA(His) <=> AMP + Diphosphate + L-Histidyl-tRNA(His) (R03655, EC 6.1.1.21). Catalysed by histidyl-tRNA synthetase: HW988_13780.
* L-Isoleucine => L-Isoleucyl-tRNA(Ile). ATP + L-Isoleucine + tRNA(Ile) <=> AMP + Diphosphate + L-Isoleucyl-tRNA(Ile) (R03656, EC 6.1.1.5). Catalysed by isoleucyl-tRNA synthetase: HW988_11120.
* L-Leucine => L-Leucyl-tRNA. ATP + L-Leucine + tRNA(Leu) <=> AMP + Diphosphate + L-Leucyl-tRNA (R03657, EC 6.1.1.4). Catalysed by leucyl-tRNA synthetase: HW988_01815.
* L-Lysine => L-Lysyl-tRNA. ATP + L-Lysine + tRNA(Lys) <=> AMP + Diphosphate + L-Lysyl-tRNA (R03658, EC 6.1.1.6). Catalysed by lysyl-tRNA synthetase, class II: lysS (HW988_11610).
* L-Methionine => L-Methionyl-tRNA. ATP + L-Methionine + tRNA(Met) <=> AMP + Diphosphate + L-Methionyl-tRNA (R03659, EC 6.1.1.10). Catalysed by methionyl-tRNA synthetase: metG (HW988_08810).
* L-Methionyl-tRNA + 10-Formyltetrahydrofolate <=> Tetrahydrofolate + N-Formylmethionyl-tRNA (R03940, EC 2.1.2.9). Catalysed by methionyl-tRNA formyltransferase: HW988_05555, HW988_00485.
* L-Phenylalanine => L-Phenylalanyl-tRNA(Phe). ATP + L-Phenylalanine + tRNA(Phe) <=> AMP + Diphosphate + L-Phenylalanyl-tRNA(Phe) (R03660, EC 6.1.1.20). Catalysed by phenylalanyl-tRNA synthetase alpha chain: pheS (HW988_08100); phenylalanyl-tRNA synthetase beta chain: HW988_08105.
* L-Proline => L-Prolyl-tRNA(Pro). ATP + L-Proline + tRNA(Pro) <=> AMP + Diphosphate + L-Prolyl-tRNA(Pro) (R03661, EC 6.1.1.15). Catalysed by prolyl-tRNA synthetase: HW988_03860.
* L-Serine => L-Seryl-tRNA(Ser). ATP + L-Serine + tRNA(Ser) <=> AMP + Diphosphate + L-Seryl-tRNA(Ser) (R03662, EC 6.1.1.11). Catalysed by seryl-tRNA synthetase: serS (HW988_00350).
* L-Threonine => L-Threonyl-tRNA(Thr). ATP + L-Threonine + tRNA(Thr) <=> AMP + Diphosphate + L-Threonyl-tRNA(Thr) (R03663, EC 6.1.1.3). Catalysed by threonyl-tRNA synthetase: thrS (HW988_07950).
* L-Tryptophan => L-Tryptophanyl-tRNA(Trp). ATP + L-Tryptophan + tRNA(Trp) <=> AMP + Diphosphate + L-Tryptophanyl-tRNA(Trp) (R03664, EC 6.1.1.2). Catalysed by tryptophanyl-tRNA synthetase: trpS (HW988_17600).
* L-Valine => L-Valyl-tRNA(Val). ATP + L-Valine + tRNA(Val) <=> AMP + Diphosphate + L-Valyl-tRNA(Val) (R03665, EC 6.1.1.9). Catalysed by valyl-tRNA synthetase: HW988_02140.
* L-Aspartate => L-Aspartyl-tRNA(Asp). tRNA(Asp) + L-Aspartate + ATP <=> L-Aspartyl-tRNA(Asp) + Diphosphate + AMP (R05577, EC 6.1.1.12). Catalysed by aspartyl-tRNA synthetase: aspS (HW988_16400).
* L-Glutamate => L-Glutamyl-tRNA(Glu). tRNA(Glu) + L-Glutamate + ATP <=> L-Glutamyl-tRNA(Glu) + Diphosphate + AMP (R05578, EC 6.1.1.24). Catalysed by nondiscriminating glutamyl-tRNA synthetase: HW988_11540.
* L-Serine => L-Seryl-tRNA(Sec). ATP + L-Serine + tRNA(Sec) <=> AMP + Diphosphate + L-Seryl-tRNA(Sec) (R08218, EC 6.1.1.11). Catalysed by seryl-tRNA synthetase: serS.

Other genes on the map:
* HW988_00470: tRNA-Arg [K14219]
* HW988_08930: tRNA-Ile [K14227]
* HW988_15040: tRNA-Ile [K14227]
* HW988_09085: tRNA-Met [K14230]
* HW988_18535: tRNA-Phe [K14231]
* HW988_14675: tRNA-Pro [K14232]

This pathway is Aminoacyl-tRNA biosynthesis - Bdellovibrio sp. KM01.
KEGG pathway bdk00970
Class: Genetic Information Processing > Translation
